One subsystem of blankName (saracardoso/Metabolic_Models), a genome-scale metabolic model of Homo sapiens: 30 reactions and 6 genes.

1. MAR02152, EC 2.3.1.85, 2.3.1.179
   acetyl-[ACP] + H+ + malonyl-[ACP] -> [ACP] + acetoacetyl-[ACP] + CO2  (cytosol)
   Genes: OXSM or FASN
   Evidence: PMID 11750882, 4452359, 6137188, 7567999, 7834997, 8962082 Closed in the default model.

2. MAR02153, EC 2.3.1.85, 2.3.1.86, 1.1.1.100
   acetoacetyl-[ACP] + H+ + NADPH -> (R)-3-hydroxybutanoyl-[ACP] + NADP+  (cytosol)
   Genes: FASN
   Evidence: PMID 11750882, 4452359, 6137188, 7567999, 7834997, 8962082 Closed in the default model.

3. MAR02154, EC 2.3.1.85, 4.2.1.59
   (R)-3-hydroxybutanoyl-[ACP] -> but-2-enoyl-[ACP] + H2O  (cytosol)
   Genes: FASN
   Evidence: PMID 6137188, 8962082 Closed in the default model.

4. MAR02155, EC 2.1.3.85, 1.3.1.39
   but-2-enoyl-[ACP] + H+ + NADPH -> butyryl-[ACP] + NADP+  (cytosol)
   Genes: PECR or MECR or FASN Closed in the default model.

5. MAR02156, EC 2.3.1.85, 2.3.1.41, 2.3.1.179
   butyryl-[ACP] + H+ + malonyl-[ACP] -> [ACP] + 3-oxohexanoyl-[ACP] + CO2  (cytosol)
   Genes: OXSM or FASN
   Evidence: PMID 11750882, 4452359, 6137188, 7567999, 7834997, 8962082 Closed in the default model.

6. MAR02157, EC 2.3.1.85, 2.3.1.86, 1.1.1.100
   3-oxohexanoyl-[ACP] + H+ + NADPH -> D-3-hydroxyhexanoyl-[ACP] + NADP+  (cytosol)
   Genes: FASN
   Evidence: PMID 11750882, 4452359, 6137188, 7567999, 7834997, 8962082 Closed in the default model.

7. MAR02158, EC 2.3.1.85, 4.2.1.59
   D-3-hydroxyhexanoyl-[ACP] -> (2E)-hexenoyl-[ACP] + H2O  (cytosol)
   Genes: FASN
   Evidence: PMID 7567999 Closed in the default model.

8. MAR02159, EC 2.3.1.85, 1.3.1.39
   (2E)-hexenoyl-[ACP] + H+ + NADPH -> hexanoyl-[ACP] + NADP+  (cytosol)
   Genes: FASN
   Evidence: PMID 7567999 Closed in the default model.

9. MAR02160, EC 2.3.1.85, 2.3.1.41, 2.3.1.179
   H+ + hexanoyl-[ACP] + malonyl-[ACP] -> [ACP] + 3-oxooctanoyl-[ACP] + CO2  (cytosol)
   Genes: OXSM or FASN
   Evidence: PMID 11750882, 4452359, 6137188, 7567999, 7834997, 8962082 Closed in the default model.

10. MAR02161, EC 2.3.1.85, 2.3.1.86, 1.1.1.100
   3-oxooctanoyl-[ACP] + H+ + NADPH -> (R)-3-hydroxyoctanoyl-[ACP] + NADP+  (cytosol)
   Genes: FASN
   Evidence: PMID 11750882, 4452359, 6137188, 7567999, 7834997, 8962082 Closed in the default model.

11. MAR02162, EC 2.3.1.85, 4.2.1.59
   (R)-3-hydroxyoctanoyl-[ACP] -> (2E)-octenoyl-[ACP] + H2O  (cytosol)
   Genes: FASN
   Evidence: PMID 7567999 Closed in the default model.

12. MAR02163, EC 2.3.1.85, 1.3.1.39
   (2E)-octenoyl-[ACP] + H+ + NADPH -> NADP+ + octanoyl-[ACP]  (cytosol)
   Genes: FASN
   Evidence: PMID 7567999 Closed in the default model.

13. MAR02164, EC 2.3.1.85, 2.3.1.41, 2.3.1.179
   H+ + malonyl-[ACP] + octanoyl-[ACP] -> [ACP] + 3-oxodecanoyl-[ACP] + CO2  (cytosol)
   Genes: OXSM or FASN
   Evidence: PMID 11750882, 4452359, 6137188, 7567999, 7834997, 8962082 Closed in the default model.

14. MAR02165, EC 2.3.1.85, 2.3.1.86, 1.1.1.100
   3-oxodecanoyl-[ACP] + H+ + NADPH -> (R)-3-hydroxydecanoyl-[ACP] + NADP+  (cytosol)
   Genes: FASN
   Evidence: PMID 11750882, 4452359, 6137188, 7567999, 7834997, 8962082 Closed in the default model.

15. MAR02166, EC 2.3.1.85, 4.2.1.59
   (R)-3-hydroxydecanoyl-[ACP] -> (2E)-decenoyl-[ACP] + H2O  (cytosol)
   Genes: FASN
   Evidence: PMID 7567999 Closed in the default model.

16. MAR02167, EC 2.3.1.85, 1.3.1.39
   (2E)-decenoyl-[ACP] + H+ + NADPH -> decanoyl-[ACP] + NADP+  (cytosol)
   Genes: FASN
   Evidence: PMID 7567999 Closed in the default model.

17. MAR02168, EC 2.3.1.85, 2.3.1.41, 2.3.1.179
   decanoyl-[ACP] + H+ + malonyl-[ACP] -> [ACP] + 3-oxododecanoyl-[ACP] + CO2  (cytosol)
   Genes: OXSM or FASN
   Evidence: PMID 11750882, 4452359, 6137188, 7567999, 7834997, 8962082 Closed in the default model.

18. MAR02169, EC 2.3.1.85, 2.3.1.86, 1.1.1.100
   3-oxododecanoyl-[ACP] + H+ + NADPH -> D-3-hydroxydodecanoyl-[ACP] + NADP+  (cytosol)
   Genes: FASN
   Evidence: PMID 11750882, 4452359, 6137188, 7567999, 7834997, 8962082 Closed in the default model.

19. MAR02170, EC 2.3.1.85, 4.2.1.59
   D-3-hydroxydodecanoyl-[ACP] -> (2E)-dodecenoyl-[ACP] + H2O  (cytosol)
   Genes: FASN
   Evidence: PMID 7567999 Closed in the default model.

20. MAR02171, EC 2.3.1.85, 1.3.1.39
   (2E)-dodecenoyl-[ACP] + H+ + NADPH -> dodecanoyl-[ACP] + NADP+  (cytosol)
   Genes: FASN
   Evidence: PMID 7567999 Closed in the default model.

21. MAR02173, EC 2.3.1.85, 2.3.1.41, 2.3.1.179
   dodecanoyl-[ACP] + H+ + malonyl-[ACP] -> [ACP] + 3-oxotetradecanoyl-[ACP] + CO2  (cytosol)
   Genes: OXSM or FASN
   Evidence: PMID 11750882, 4452359, 6137188, 7567999, 7834997, 8962082 Closed in the default model.

22. MAR02174, EC 2.3.1.85, 2.3.1.86, 1.1.1.100
   3-oxotetradecanoyl-[ACP] + H+ + NADPH -> HMA + NADP+  (cytosol)
   Genes: FASN
   Evidence: PMID 11750882, 4452359, 6137188, 7567999, 7834997, 8962082 Closed in the default model.

23. MAR02175, EC 2.3.1.85, 4.2.1.59
   HMA -> (2E)-tetradecenoyl-[ACP] + H2O  (cytosol)
   Genes: FASN
   Evidence: PMID 7567999 Closed in the default model.

24. MAR02176, EC 2.3.1.85, 1.3.1.39
   (2E)-tetradecenoyl-[ACP] + H+ + NADPH -> NADP+ + tetradecanoyl-[ACP]  (cytosol)
   Genes: FASN
   Evidence: PMID 7567999 Closed in the default model.

25. MAR02178, EC 2.3.1.85, 2.3.1.41, 2.3.1.179
   H+ + malonyl-[ACP] + tetradecanoyl-[ACP] -> [ACP] + 3-oxohexadecanoyl-[ACP] + CO2  (cytosol)
   Genes: OXSM or FASN
   Evidence: PMID 11750882, 4452359, 6137188, 7567999, 7834997, 8962082 Closed in the default model.

26. MAR02179, EC 2.3.1.85, 2.3.1.86, 1.1.1.100
   3-oxohexadecanoyl-[ACP] + H+ + NADPH -> (R)-3-hydroxypalmitoyl-[ACP] + NADP+  (cytosol)
   Genes: FASN
   Evidence: PMID 11750882, 4452359, 6137188, 7567999, 7834997, 8962082 Closed in the default model.

27. MAR02180, EC 2.3.1.85, 4.2.1.59
   (R)-3-hydroxypalmitoyl-[ACP] -> (2E)-hexadecenoyl-[ACP] + H2O  (cytosol)
   Genes: FASN
   Evidence: PMID 7567999 Closed in the default model.

28. MAR02181, EC 2.3.1.85, 1.3.1.39
   (2E)-hexadecenoyl-[ACP] + H+ + NADPH -> hexadecanoyl-[ACP] + NADP+  (cytosol)
   Genes: FASN
   Evidence: PMID 7567999 Closed in the default model.

29. MAR04156, EC 6.4.1.2
   acetyl-CoA + ATP + HCO3- -> ADP + H+ + malonyl-CoA + Pi  (cytosol)
   Genes: ACACB or ACACA
   Evidence: PMID 7732023, 16854592, 18455495, 10677481, 16721829, 17126822, 235695, 24055, 6116153, 6116159, 6116163, 6138355, 7732023, 9099716 Closed in the default model.

30. MAR04295, EC 6.4.1.2
   acetyl-CoA + ATP + HCO3- -> ADP + H+ + malonyl-CoA + Pi  (mitochondria)
   Genes: ACACB
   Evidence: PMID 10677481, 16721829, 17126822, 235695, 24055, 6116153, 6116159, 6116163, 6138355, 7732023, 9099716 Closed in the default model.

Subsystem: Fatty acid biosynthesis (even-chain)